Pathway: Pathogenic Escherichia coli infection - Escherichia coli UMNK88 (ETEC, porcine)
KEGG pathway eun05130
Organism: Escherichia coli UMNK88 (ETEC, porcine) (Prokaryotes > Bacteria > Enterobacteria > Escherichia)
Genes are placed on KEGG's reference pathway by orthology. The organism may not use every step.
Class: Human Diseases > Infectious disease: bacterial

Enteropathogenic E. coli (EPEC) and enterohemorrhagic E. coli (EHEC) are closely related pathogenic strains of Escherichia coli. The hallmark of EPEC/EHEC infections is induction of attaching and effacing (A/E) lesions that damage intestinal epithelial cells. The capacity to form A/E lesions is encoded mainly by the locus of enterocyte effacement (LEE) pathogenicity island. Tir, Map, EspF, EspG are known LEE-encoded effector proteins secreted via the type III secretion system, which is also LEE-encoded, into the host cell. EPEC and EHEC Tir's link the extracellular bacterium to the cell cytoskeleton. Map and EspF are involved in mitochondrion membrane permeabilization. EspG interacts with tubulins and stimulates microtubule destabilization. LEE-encoded adhesin or intimin (Eae) is exported via the general secretory pathway to the periplasm, where it is inserted into the outer membrane. In addition to Tir, two potential host cell-carried intimin receptors, beta1 integrin (ITGB1) and nucleolin (NCL), have so far been identified. The distinguishing feature of EHEC is the elaboration of Shiga-like toxin (Stx). Stx cleaves ribosomal RNA, thereby disrupting protein synthesis and killing the intoxicated epithelial or endothelial cells.

Genes:
- UMNK88_1816: glyceraldehyde-3-phosphate dehydrogenase C GapC [K00134; EC 1.2.1.12]
- gap (UMNK88_2244): glyceraldehyde-3-phosphate dehydrogenase, type I [K00134; EC 1.2.1.12]
- eprI (UMNK88_3547): type III secretion apparatus needle protein EprI [K03221]
- UMNK88_3546: type III secretion apparatus protein EprJ [K22487]
